De Novo Triacylglycerol Biosynthesis TG(a-25:0/18:0/21:0) (SMP0038948, PW039852)

Organism: Homo sapiens
Category: Metabolic

Description:
A triglyceride (TG, triacylglycerol, TAG, or triacylglyceride) is an ester derived from glycerol and three fatty acids. Triglycerides are the main constituents of body fat in humans and other animals, as well as vegetable fat. They are also present in the blood to enable the bidirectional transference of adipose fat and blood glucose from the liver, and are a major component of human skin oils. (Wikipedia) De novo biosynthesis of triglycerides is also known as the phosphatidic acid pathway, and it is mainly associated with the liver and adipose tissue. All membrane-localized enzymes are coloured dark green in the image. First, dihydroxyacetone phosphate (or glycerone phosphate) from glycolysis is used by the cytosolic enzyme glycerol-3-phosphate dehydrogenase [NAD(+)] to synthesize sn-glycerol 3-phosphate. Second, the mitochondrial outer membrane enzyme glycerol-3-phosphate acyltransferase esterifies an acyl-group to the sn-1 position of sn-glycerol 3-phosphate to form 1-acyl-sn-glycerol 3-phosphate (lysophosphatidic acid or LPA). The next three steps are localized to the endoplasmic reticulum membrane. The enzyme 1-acyl-sn-glycerol-3-phosphate acyltransferase converts LPA into phosphatidic acid (1,2-diacyl-sn-glycerol 3-phosphate) by esterifying an acyl-group to the sn-2 position of the glycerol backbone. Next, magnesium-dependent phosphatidate phosphatase catalyzes the conversion of phosphatidic acid into diacylglycerol. Last, the enzyme diacylglycerol O-acyltransferase synthesizes triacylglycerol from diacylglycerol and a fatty acyl-CoA.

Reactions:
1. NADH + Dihydroxyacetone phosphate + Hydrogen Ion => NAD + Glycerol 3-phosphate; catalysed by Glycerol-3-phosphate dehydrogenase [NAD(+)], cytoplasmic (GPD1)
2. Anteisopentacosanoyl-CoA + Glycerol 3-phosphate => Coenzyme A + LPA(a-25:0/0:0); catalysed by Glycerol-3-phosphate acyltransferase 1, mitochondrial (GPAM)
3. LPA(a-25:0/0:0) + Stearoyl-CoA => Coenzyme A + PA(a-25:0/18:0); catalysed by 1-acyl-sn-glycerol-3-phosphate acyltransferase alpha (AGPAT1)
4. Water + PA(a-25:0/18:0) => DG(a-25:0/18:0/0:0) + Phosphate; catalysed by Phosphatidate phosphatase LPIN1 (LPIN1)
5. DG(a-25:0/18:0/0:0) + Heneicosanoyl-CoA => Coenzyme A + TG(a-25:0/18:0/21:0); catalysed by Diacylglycerol O-acyltransferase 1 (DGAT1)

Linked pathways:
Glycolysis via Dihydroxyacetone phosphate

Proteins:
Glycerol-3-phosphate acyltransferase 1, mitochondrial (GPAM, Q9HCL2); Glycerol-3-phosphate dehydrogenase [NAD(+)], cytoplasmic (GPD1, P21695); 1-acyl-sn-glycerol-3-phosphate acyltransferase alpha (AGPAT1, Q99943); Diacylglycerol O-acyltransferase 1 (DGAT1, O75907); Phosphatidate phosphatase LPIN1 (LPIN1, Q14693)

Metabolites:
Anteisopentacosanoyl-CoA; Coenzyme A; DG(a-25:0/18:0/0:0); Dihydroxyacetone phosphate; Glycerol 3-phosphate; Heneicosanoyl-CoA; Hydrogen Ion; LPA(a-25:0/0:0); NAD; NADH; PA(a-25:0/18:0); Phosphate; Stearoyl-CoA; TG(a-25:0/18:0/21:0); Water

References:
PMID 18238778, PMID 21873652, PMID 16214399, PMID 8944226, PMID 24549054, PMID 7772607, PMID 14702039, PMID 17974005